One subsystem of 1382923.3 (emmamglass/PATHGENN), a genome-scale metabolic model of Helicobacter pylori oki154: 3 reactions and 2 genes.
The model file names no subsystems; reactions are grouped by the subsystem or pathway that their identifiers have in BiGG, VMH, KEGG or MetaCyc, so a group may be only a fragment of its pathway.
Gene identifiers with a prefix, such as hpye:HPOKI154_02720, appear to be sequence matches in KEGG and can belong to other species.

1. Plasmanylcholine 2-acylhydrolase, EC 3.1.1.4
   1-Radyl-2-acyl-sn-glycero-3-phosphocholine + H2O <=> 1-Alkyl-sn-glycero-3-phosphocholine + Carboxylic acid + H+  (cytosol)
   Genes: hpye:HPOKI154_02720

2. Plasmenylethanolamine 2-acylhydrolase, EC 3.1.1.4
   Plasmenylethanolamine + H2O <=> 1-Alkenylglycerophosphoethanolamine + Carboxylic acid + H+  (cytosol)
   Genes: hpye:HPOKI154_02720

3. R07385, EC 3.1.4.4
   H2O + Plasmenylethanolamine <=> Aminoethanol + 2-Acyl-1-(1-alkenyl)-sn-glycero-3-phosphate + H+  (cytosol)
   Genes: hmr:Hipma_0927

Subsystem: Ether lipid metabolism